A KEGG organism pathway
Organism: Novosphingobium sp. EMRT-2 (Prokaryotes > Bacteria > Alphaproteobacteria > Novosphingobium)
The steps and any description are KEGG's general ones. This genome's genes are matched to them by orthology.

Reactions:
Urea => Urea-1-carboxylate. ATP + Urea + HCO3- <=> ADP + Orthophosphate + Urea-1-carboxylate (R00774, EC 6.3.4.6). Catalysed by urea/guanidine carboxylase: uca (FA702_18565).
Urea-1-carboxylate => CO2. Urea-1-carboxylate + H2O <=> 2 CO2 + 2 Ammonia (R00005, EC 3.5.1.54). Catalysed by allophanate hydrolase: atzF (FA702_18560).
ATP + Guanidine + HCO3- <=> ADP + Orthophosphate + Carboxyguanidine (R13626, EC 6.3.4.26). Catalysed by urea/guanidine carboxylase: uca.

This pathway is Atrazine degradation - Novosphingobium sp. EMRT-2.
KEGG pathway nor00791
Class: Metabolism > Xenobiotics biodegradation and metabolism
